One subsystem of W291_S157.asm1 (Gibbons-Lab/2023_cdiff_venturelli), a genome-scale metabolic model of an organism or community that the file does not name: 14 reactions and 22 genes.
The model file names no subsystems; reactions are grouped by the subsystem or pathway that their identifiers have in BiGG, VMH, KEGG or MetaCyc, so a group may be only a fragment of its pathway.

1. Glucose 6-phosphate dehydrogenase, EC 1.1.1.363, 1.1.1.49
   D-Glucose 6-phosphate + NADP+ ⇌ 6-phospho-D-glucono-1,5-lactone + H+ + NADPH  (cytosol)

2. 6-phosphogluconolactonase, EC 3.1.1.31
   6-phospho-D-glucono-1,5-lactone + H2O → 6-Phospho-D-gluconate + H+  (cytosol)
   Genes: W291_S157_k141_97_57

3. 6-phosphogluconate dehydratase, EC 4.2.1.12
   6-Phospho-D-gluconate → 2-Dehydro-3-deoxy-D-gluconate 6-phosphate + H2O  (cytosol)
   Genes: W291_S157_k141_71_73

4. 2-dehydro-3-deoxy-phosphogluconate aldolase, EC 4.1.2.14, 4.1.2.55
   2-Dehydro-3-deoxy-D-gluconate 6-phosphate → Glyceraldehyde 3-phosphate + Pyruvate  (cytosol)
   Genes: W291_S157_k141_98_37

5. Transaldolase, EC 2.2.1.2
   Glyceraldehyde 3-phosphate + Sedoheptulose 7-phosphate ⇌ D-Erythrose 4-phosphate + D-Fructose 6-phosphate  (cytosol)
   Genes: W291_S157_k141_114_28 or W291_S157_k141_130_28 or W291_S157_k141_142_82

6. Sedoheptulose 1,7-bisphosphate D-glyceraldehyde-3-phosphate-lyase, EC 4.1.2.13
   Sedoheptulose 1,7-bisphosphate ⇌ Dihydroxyacetone phosphate + D-Erythrose 4-phosphate  (cytosol)
   Genes: W291_S157_k141_142_52 or W291_S157_k141_94_56

7. Transketolase, EC 2.2.1.1
   D-Erythrose 4-phosphate + D-Xylulose 5-phosphate ⇌ D-Fructose 6-phosphate + Glyceraldehyde 3-phosphate  (cytosol)
   Genes: W291_S157_k141_130_20 or W291_S157_k141_130_21 or W291_S157_k141_77_45 or W291_S157_k141_77_46

8. Transketolase, EC 2.2.1.1
   Alpha-D-Ribose 5-phosphate + D-Xylulose 5-phosphate ⇌ Glyceraldehyde 3-phosphate + Sedoheptulose 7-phosphate  (cytosol)
   Genes: W291_S157_k141_130_21 or W291_S157_k141_77_45 or W291_S157_k141_77_46

9. Phosphofructokinase (s7p), EC 2.7.1.11
   ATP + Sedoheptulose 7-phosphate → ADP + H+ + Sedoheptulose 1,7-bisphosphate  (cytosol)
   Genes: W291_S157_k141_115_249 or W291_S157_k141_142_78

10. Sedoheptulose-bisphosphatase, EC 3.1.3.11, 3.1.3.37
   H2O + Sedoheptulose 1,7-bisphosphate → Phosphate + Sedoheptulose 7-phosphate  (cytosol)
   Genes: W291_S157_k141_139_43

11. Phosphogluconate dehydrogenase, EC 1.1.1.351, 1.1.1.44
   6-Phospho-D-gluconate + NADP+ → CO2 + NADPH + D-Ribulose 5-phosphate  (cytosol)
   Genes: W291_S157_k141_142_311

12. Ribulose 5-phosphate 3-epimerase, EC 5.1.3.1
   D-Ribulose 5-phosphate ⇌ D-Xylulose 5-phosphate  (cytosol)
   Genes: W291_S157_k141_130_18 or W291_S157_k141_142_79 or W291_S157_k141_79_59

13. Ribose-5-phosphate isomerase, EC 5.3.1.6
   Alpha-D-Ribose 5-phosphate ⇌ D-Ribulose 5-phosphate  (cytosol)
   Genes: W291_S157_k141_130_19 and W291_S157_k141_77_66

14. PPM2_2
   2-deoxy-alpha-D-ribose 1-phosphate → 2-Deoxy-D-ribose 5-phosphate + 2 H+  (cytosol)
   Genes: W291_S157_k141_139_11

Subsystem: Pentose phosphate pathway